Cardiolipin Biosynthesis CL(15:0/i-17:0/i-17:0/19:0) (SMP0663767)

Organism: Rattus norvegicus
Category: Metabolite Pathway / Metabolic
Propagated by homology from SMP0223253

Description:
Cardiolipin (CL) is an important component of the inner mitochondrial membrane where it constitutes about 20% of the total lipid composition. It is essential for the optimal function of numerous enzymes that are involved in mitochondrial energy metabolism (Wikipedia). Cardiolipin biosynthesis occurs mainly in the mitochondria, but there also exists an alternative synthesis route for CDP-diacylglycerol that takes place in the endoplasmic reticulum. This second route may supplement this pathway. All membrane-localized enzymes are coloured dark green in the image. First, dihydroxyacetone phosphate (or glycerone phosphate) from glycolysis is used by the cytosolic enzyme glycerol-3-phosphate dehydrogenase [NAD(+)] to synthesize sn-glycerol 3-phosphate. Second, the mitochondrial outer membrane enzyme glycerol-3-phosphate acyltransferase esterifies an acyl-group to the sn-1 position of sn-glycerol 3-phosphate to form 1-acyl-sn-glycerol 3-phosphate (lysophosphatidic acid or LPA). Third, the enzyme 1-acyl-sn-glycerol-3-phosphate acyltransferase converts LPA into phosphatidic acid (PA or 1,2-diacyl-sn-glycerol 3-phosphate) by esterifying an acyl-group to the sn-2 position of the glycerol backbone. PA is then transferred to the inner mitochondrial membrane to continue cardiolipin synthesis. Fourth, magnesium-dependent phosphatidate cytidylyltransferase catalyzes the conversion of PA into CDP-diacylglycerol. Fifth, CDP-diacylglycerol--glycerol-3-phosphate 3-phosphatidyltransferase synthesizes phosphatidylglycerophosphate (PGP). Sixth, phosphatidylglycerophosphatase and protein-tyrosine phosphatase dephosphorylates PGP to form phosphatidylglycerol (PG). Last, cardiolipin synthase catalyzes the synthesis of cardiolipin by transferring a phosphatidyl group from a second CDP-diacylglycerol to PG. It requires a divalent metal cation cofactor.

References:
PMID 15057822, PMID 22673903, PMID 15489334, PMID 15632090